De Novo Triacylglycerol Biosynthesis TG(i-21:0/a-13:0/i-17:0) (SMP0111396, PW112439)

Organism: Bos taurus
Category: Metabolic

Description:
A triglyceride (TG, triacylglycerol, TAG, or triacylglyceride) is an ester derived from glycerol and three fatty acids. Triglycerides are the main constituents of body fat in humans and other animals, as well as vegetable fat. They are also present in the blood to enable the bidirectional transference of adipose fat and blood glucose from the liver, and are a major component of human skin oils (Wikipedia). De novo biosynthesis of triglycerides is also known as the phosphatidic acid pathway, and it is mainly associated with the liver and adipose tissue. All membrane-localized enzymes are coloured dark green in the image. First, dihydroxyacetone phosphate (or glycerone phosphate) from glycolysis is used by the cytosolic enzyme glycerol-3-phosphate dehydrogenase [NAD(+)] to synthesize sn-glycerol 3-phosphate. Second, the mitochondrial outer membrane enzyme glycerol-3-phosphate acyltransferase esterifies an acyl-group to the sn-1 position of sn-glycerol 3-phosphate to form 1-acyl-sn-glycerol 3-phosphate (lysophosphatidic acid or LPA). The next three steps are localized to the endoplasmic reticulum membrane. The enzyme 1-acyl-sn-glycerol-3-phosphate acyltransferase converts LPA into phosphatidic acid (1,2-diacyl-sn-glycerol 3-phosphate) by esterifying an acyl-group to the sn-2 position of the glycerol backbone. Next, magnesium-dependent phosphatidate phosphatase catalyzes the conversion of phosphatidic acid into diacylglycerol. Last, the enzyme diacylglycerol O-acyltransferase synthesizes triacylglycerol from diacylglycerol and a fatty acyl-CoA.

Proteins:
Glycerol-3-phosphate dehydrogenase [NAD(+)], cytoplasmic (GPD1, Q5EA88); Dihydroxyacetone phosphate acyltransferase (GNPAT, A4IF87); Lipin 1 (LPIN1, E1BPE8); Diacylglycerol O-acyltransferase 1 (DGAT1, Q8MK44); 1-acyl-sn-glycerol-3-phosphate acyltransferase alpha (AGPAT1, Q95JH2)

Metabolites:
Anteisotridecanoyl-CoA; Coenzyme A; DG(i-21:0/a-13:0/0:0); Dihydroxyacetone phosphate; Glycerol 3-phosphate; Hydrogen Ion; Isoheneicosanoyl-CoA; Isoheptadecanoyl-CoA; LPA(i-21:0/0:0); NAD; NADH; PA(i-21:0/a-13:0); Phosphate; TG(i-21:0/a-13:0/i-17:0); Water

Reactions and transport:
1. NADH + Dihydroxyacetone phosphate + Hydrogen Ion => NAD + Glycerol 3-phosphate; catalysed by Glycerol-3-phosphate dehydrogenase [NAD(+)], cytoplasmic (GPD1)
2. Isoheneicosanoyl-CoA + Glycerol 3-phosphate => Coenzyme A + LPA(i-21:0/0:0); catalysed by Dihydroxyacetone phosphate acyltransferase (GNPAT)
3. Transport: LPA(i-21:0/0:0) [Mitochondrial Outer Membrane] => LPA(i-21:0/0:0) [Endoplasmic Reticulum Membrane]
4. Anteisotridecanoyl-CoA + LPA(i-21:0/0:0) => Coenzyme A + PA(i-21:0/a-13:0); catalysed by 1-acyl-sn-glycerol-3-phosphate acyltransferase alpha (AGPAT1)
5. Water + PA(i-21:0/a-13:0) => DG(i-21:0/a-13:0/0:0) + Phosphate; catalysed by Lipin 1 (LPIN1)
6. DG(i-21:0/a-13:0/0:0) + Isoheptadecanoyl-CoA => Coenzyme A + TG(i-21:0/a-13:0/i-17:0); catalysed by Diacylglycerol O-acyltransferase 1 (DGAT1)

Linked pathways:
Glycolysis via Dihydroxyacetone phosphate